Pathway: Glyoxylate and dicarboxylate metabolism - Rhodococcus sp. PBTS 1
KEGG pathway rhu00630
Organism: Rhodococcus sp. PBTS 1 (Prokaryotes > Bacteria > Actinomycetota > Rhodococcus)
Derived from the reference map by orthology, which does not show that the pathway is active here.
Class: Metabolism > Carbohydrate metabolism

Propanoyl-CoA metabolism, propanoyl-CoA => succinyl-CoA (module M00741, complete in this genome)
1. Propanoyl-CoA => (S)-Methylmalonyl-CoA. ATP + Propanoyl-CoA + HCO3- <=> ADP + Orthophosphate + (S)-Methylmalonyl-CoA (R01859, EC 6.4.1.3). Catalysed by acetyl-CoA/propionyl-CoA/long-chain acyl-CoA carboxylase, biotin carboxylase, biotin carboxyl carrier protein: accC_1 (A3Q40_02064); acetyl-CoA/propionyl-CoA carboxylase carboxyl transferase subunit: accD6 (A3Q40_01109); propionyl-CoA/long-chain acyl-CoA carboxylase carboxyl transferase subunit: accD5_2 (A3Q40_02050).
2. (S)-Methylmalonyl-CoA => (R)-Methylmalonyl-CoA. (R)-Methylmalonyl-CoA <=> (S)-Methylmalonyl-CoA (R02765, EC 5.1.99.1). Catalysed by methylmalonyl-CoA/ethylmalonyl-CoA epimerase: A3Q40_00833.
3. (R)-Methylmalonyl-CoA <=> Succinyl-CoA (R00833, EC 5.4.99.2). Catalysed by methylmalonyl-CoA mutase: mutA (A3Q40_01689), mutB (A3Q40_01690).

Glyoxylate cycle (module M00012, partly present)
1. Acetyl-CoA + Oxaloacetate <=> Citrate. Citrate + CoA <=> Acetyl-CoA + H2O + Oxaloacetate (R00351, EC 2.3.3.1). Catalysed by citrate synthase: gltA2 (A3Q40_02724), citA (A3Q40_02732).
2. Citrate <=> cis-Aconitate. Citrate <=> cis-Aconitate + H2O (R01325, EC 4.2.1.3). Catalysed by aconitate hydratase: acnA (A3Q40_01672).
3. cis-Aconitate <=> Isocitrate. Isocitrate <=> cis-Aconitate + H2O (R01900, EC 4.2.1.3). Catalysed by aconitate hydratase: acnA.
4. Isocitrate => Glyoxylate. Isocitrate <=> Succinate + Glyoxylate (R00479, EC 4.1.3.1). Catalysed by isocitrate/methylisocitrate lyase: aceA (A3Q40_00192).
5. Acetyl-CoA + Glyoxylate <=> (S)-Malate. (S)-Malate + CoA <=> Acetyl-CoA + H2O + Glyoxylate (R00472, EC 2.3.3.9). Catalysed by malate synthase: glcB_2 (A3Q40_01810).
6. (S)-Malate <=> Oxaloacetate. Reaction R00342. No gene is listed for this step.

Further reactions
- Acetyl-CoA => Acetoacetyl-CoA. 2 Acetyl-CoA <=> CoA + Acetoacetyl-CoA (R00238, EC 2.3.1.9). Catalysed by acetyl-CoA C-acetyltransferase: fadI (A3Q40_00061), fadA_2 (A3Q40_03543), A3Q40_01670, fadA_1 (A3Q40_02406), A3Q40_02412, bktB (A3Q40_03010), A3Q40_03894, A3Q40_00997.
- (2S)-Ethylmalonyl-CoA <=> (2R)-Ethylmalonyl-CoA (R09979, EC 5.1.99.1). Catalysed by methylmalonyl-CoA/ethylmalonyl-CoA epimerase: A3Q40_00833.
- 2-Phosphoglycolate => Glycolate. 2-Phosphoglycolate + H2O <=> Glycolate + Orthophosphate (R01334, EC 3.1.3.18). Catalysed by phosphoglycolate phosphatase: A3Q40_01126.
- Glycolate + Oxygen <=> Glyoxylate + Hydrogen peroxide (R00475, EC 1.1.3.15). Catalysed by glycolate dehydrogenase FAD-linked subunit: A3Q40_00760.
- Hydrogen peroxide => Oxygen. 2 Hydrogen peroxide <=> Oxygen + 2 H2O (R00009, EC 1.11.1.6). Catalysed by catalase: katA_1 (A3Q40_02432), katA_2 (A3Q40_03497).
- Glycine => L-Serine. 5,10-Methylenetetrahydrofolate + Glycine + H2O <=> Tetrahydrofolate + L-Serine (R00945, EC 2.1.2.1). Catalysed by glycine hydroxymethyltransferase: glyA1 (A3Q40_02389).
- Hydroxypyruvate => D-Glycerate. D-Glycerate + NAD+ <=> Hydroxypyruvate + NADH + H+ (R01388, EC 1.1.1.26). Catalysed by glyoxylate reductase: A3Q40_01825.
- Glycine => Ammonia. Glycine + Tetrahydrofolate + NAD+ <=> 5,10-Methylenetetrahydrofolate + Ammonia + CO2 + NADH + H+ (R01221, EC 1.4.1.27). Catalysed by glycine cleavage system P protein (glycine dehydrogenase): gcvP (A3Q40_01813); dihydrolipoyl dehydrogenase: lpdC (A3Q40_00189); glycine cleavage system T protein (aminomethyltransferase): gcvT_1 (A3Q40_01159); glycine cleavage system H protein: gcvH (A3Q40_01818).
- 2-Oxoglutarate + Glyoxylate => 2-Hydroxy-3-oxoadipate. 2-Hydroxy-3-oxoadipate + CO2 <=> 2-Oxoglutarate + Glyoxylate (R00474, EC 2.2.1.5). Catalysed by multifunctional 2-oxoglutarate metabolism enzyme: kgd (A3Q40_02271).
- Glycolate => Glyoxylate. Glycolate + Acceptor <=> Glyoxylate + Reduced acceptor (R00476, EC 1.1.99.14). Catalysed by glycolate dehydrogenase FAD-linked subunit: A3Q40_00760.
- Glycolate <=> Glyoxylate. Glycolate + NAD+ <=> Glyoxylate + NADH + H+ (R00717, EC 1.1.1.26). Catalysed by glyoxylate reductase: A3Q40_01825.
- L-Glutamate => L-Glutamine. ATP + L-Glutamate + Ammonia <=> ADP + Orthophosphate + L-Glutamine (R00253, EC 6.3.1.2). Catalysed by glutamine synthetase: glnA_1 (A3Q40_01140), glnA_2 (A3Q40_01150).
- D-Glycerate => 2-Phospho-D-glycerate. D-Glycerate + ATP <=> 2-Phospho-D-glycerate + ADP (R08572, EC 2.7.1.165). Catalysed by glycerate 2-kinase: garK (A3Q40_00654).
- Acetate => Acetyl-CoA. ATP + Acetate + CoA <=> AMP + Diphosphate + Acetyl-CoA (R00235, EC 6.2.1.1). Catalysed by acetyl-CoA synthetase: acsA_1 (A3Q40_00952), acsA_4 (A3Q40_03463).
- 4-Hydroxy-2-oxoglutarate <=> Pyruvate + Glyoxylate (R00470, EC 4.1.3.42). Catalysed by 2-dehydro-3-deoxyphosphogluconate aldolase / (4S)-4-hydroxy-2-oxoglutarate aldolase: kdgA (A3Q40_00709).
- N-Formylderivatives => Formate. 10-Formyltetrahydrofolate + H2O <=> Formate + Tetrahydrofolate (R00944, EC 3.5.1.10). Catalysed by formyltetrahydrofolate deformylase: purU (A3Q40_00224).

Modules complete in this genome
- Propanoyl-CoA metabolism, propanoyl-CoA => succinyl-CoA (M00741)
- Glycine cleavage system (M00621)
